# Biosynthesis of cofactors - Levilactobacillus acidifarinae DSM 19394
KEGG pathway lacd01240
Organism: Levilactobacillus acidifarinae DSM 19394
Projected from a reference pathway through KEGG orthologs, so not all of it need apply to this organism.
Only part of this genome's gene assignments is listed here.
Class: Pathway map

Reactions
- L-Glutamate => L-Glutamyl-tRNA(Glu). tRNA(Glu) + L-Glutamate + ATP <=> L-Glutamyl-tRNA(Glu) + Diphosphate + AMP (R05578, EC 6.1.1.24). Catalysed by nondiscriminating glutamyl-tRNA synthetase: gltX (JCM15949_07210).
- (S)-Dihydroorotate => Orotate. (S)-Dihydroorotate + NAD+ <=> Orotate + H+ + NADH (R01869, EC 1.3.1.14). Catalysed by dihydroorotate dehydrogenase (NAD+) catalytic subunit: JCM15949_05680.
- Orotate + 5-Phospho-alpha-D-ribose 1-diphosphate => Orotidine 5'-phosphate. Orotidine 5'-phosphate + Diphosphate <=> Orotate + 5-Phospho-alpha-D-ribose 1-diphosphate (R01870, EC 2.4.2.10). Catalysed by orotate phosphoribosyltransferase: pyrE (JCM15949_02150).
- L-Methionine => S-Adenosyl-L-methionine. Orthophosphate + Diphosphate + S-Adenosyl-L-methionine <=> ATP + L-Methionine + H2O (R00177, EC 2.5.1.6). Catalysed by S-adenosylmethionine synthetase: metK (JCM15949_10210).
